One subsystem of C_beijerinckii_791 (DriesClose/Validation-PaRMMoSaHN), a genome-scale metabolic model of an organism or community that the file does not name: 5 reactions and 2 genes.

1. GTP 7,8-8,9-dihydrolase (diphosphate-forming), EC 3.5.4.25
   3 H2O + GTP → PPi + 3 H+ + Formate + 2,5-Diamino-6-(5'-phosphoribosylamino)-4-pyrimidineone  (cytosol)
   Genes: HFBJIN_06875

2. 2,5-Diamino-6-hydroxy-4-(5-phosphoribosylamino)-pyrimidine 2-aminohydrolase, EC 3.5.4.26
   H2O + H+ + 2,5-Diamino-6-(5'-phosphoribosylamino)-4-pyrimidineone → NH3 + 5-Amino-6--5-phosphoribosylaminouracil  (cytosol)
   Genes: HFBJIN_06865

3. 5-amino-6-(5-phosphoribitylamino)uracil:NADP+ 1'-oxidoreductase, EC 1.1.1.193
   NADP + 5-Amino-6--5-phosphoribitylaminouracil ⇌ H+ + NADPH + 5-Amino-6--5-phosphoribosylaminouracil  (cytosol)
   Genes: HFBJIN_06865

4. 2,5-diamino-6-ribitylamino-4(3H)-pyrimidinone 5'-phosphate deaminase, EC 3.5.4.26
   H2O + H+ + 2,5-diamino-6-ribitylamino-4(3H)-pyrimidinone 5'-phosphate → NH3 + 5-Amino-6--5-phosphoribitylaminouracil  (cytosol)
   Genes: HFBJIN_06865

5. pyrimidine phosphatase, EC 3.1.3.104
   H2O + 5-Amino-6--5-phosphoribitylaminouracil → Phosphate + 4--1-D-Ribitylamino-5-aminouracil  (cytosol)

Subsystem: toxoflavin biosynthesis